Reactions with no subsystem in an organism or community that the file does not name
Subsystem of D2R04 (sirno/niche_expansion_data), a genome-scale metabolic model of an organism or community that the file does not name. It holds 12 reactions and 11 genes.

1. Alcohol dehydrogenase (propanol) (ALCD3), EC 1.1.1.202
   Nicotinamide adenine dinucleotide + 1-Propanol ⇌ H+ + Nicotinamide adenine dinucleotide - reduced + Propanal  (cytosol)
   Genes: SEED_fig_6666666_289149_peg_1541

2. Arsenate reductase (thioredoxin) (ASR2), EC 1.20.4.4
   Arsenate + Reduced thioredoxin → Arsenite + H2O + Oxidized thioredoxin  (cytosol)
   Genes: SEED_fig_6666666_289149_peg_806

3. Cysteine lyase (nadph) (CYSLY3)
   L-Cysteine + H+ + Nicotinamide adenine dinucleotide phosphate - reduced → L-Alanine + Hydrogen sulfide + Nicotinamide adenine dinucleotide phosphate  (cytosol)
   Genes: SEED_fig_6666666_289149_peg_2222

4. Biomass reaction (Growth)
   0.000215957 10-Formyltetrahydrofolate + 0.497466 L-Alanine + 0.000215957 S-Adenosyl-L-methionine + 0.286451 L-Arginine + 0.233442 L-Asparagine + 0.233442 L-Aspartate + 52.4155 ATP + 0.00504062 Calcium + 0.00504062 Chloride + 0.000557809 Coenzyme A + 9.68419e-05 Co2+ + 0.129292 CTP + 0.000686609 Cu2+ + 0.0886878 L-Cysteine + 0.0253397 DATP + 0.0261638 DCTP + 0.0261638 DGTP + 0.0253397 DTTP + 0.000215957 Flavin adenine dinucleotide oxidized + 0.00650293 Fe2+ + 0.00756142 Fe3+ + 0.254849 L-Glutamine + 0.254849 L-Glutamate + 0.59329 Glycine + 0.208303 GTP + 47.0666 H2O + 0.0917461 L-Histidine + 0.281354 L-Isoleucine + 0.189029 Potassium + 0.436303 L-Leucine + 0.332324 L-Lysine + 0.148832 L-Methionine + 0.00840103 Magnesium + 0.000215957 5,10-Methylenetetrahydrofolate + 0.000669178 Mn2+ + 9.68419e-05 Menaquinol 8 + 0.00177318 Nicotinamide adenine dinucleotide + 0.000432883 Nicotinamide adenine dinucleotide phosphate + 0.179414 L-Phenylalanine + 0.214074 L-Proline + 0.000215957 Pyridoxal 5'-phosphate + 0.000215957 Riboflavin + 0.208977 L-Serine + 0.004201 Sulfate + 0.000215957 5,6,7,8-Tetrahydrofolate + 0.000215957 Thiamine diphosphate + 0.245675 L-Threonine + 0.0550478 L-Tryptophan + 0.133541 L-Tyrosine + 0.0968419 Undecaprenyl-diphospho-N-acetylmuramoyl-(N-acetylglucosamine)-L-ala-D-glu-meso-2,6-diaminopimeloyl-D-ala-D-ala + 0.139553 UTP + 0.409798 L-Valine + 0.000330231 Zinc → 52.2462 ADP + 52.2462 H+ + 52.242 Phosphate + 0.749462 Diphosphate  (cytosol)

5. ECHH 0 (ECHH_0)
   H2 + 2 Ferredoxin (oxidized) 2[4Fe-4S] ⇌ 2 H+ + 2 Ferredoxin (reduced) 2[4Fe-4S]  (cytosol)

6. 3 hydroxyacyl CoA dehydratase  3 hydroxydodecanoyl CoA (ECOAH5_2)
   (S)-3-Hydroxydodecanoyl-CoA ⇌ H2O + Trans Dodec 2 enoyl CoA  (cytosol)
   Genes: SEED_fig_6666666_289149_peg_592

7. Flavodoxin reductase (NADPH) (FLDR), EC 1.19.1.1, 1.19.1.
   H+ + Nicotinamide adenine dinucleotide phosphate - reduced + Flavodoxin (oxidized) - obsolete → Nicotinamide adenine dinucleotide phosphate + Flavodoxin (reduced) - obsolete  (cytosol)
   Genes: SEED_fig_6666666_289149_peg_1955 or SEED_fig_6666666_289149_peg_2436

8. Glutaredoxin reductase (GRXR), EC 1.8.4.2
   Glutaredoxin (oxidized) + 2 Reduced glutathione → Glutaredoxin (reduced) + Oxidized glutathione  (cytosol)
   Genes: SEED_fig_6666666_289149_peg_693

9. Acetohydroxy acid isomeroreductase (KARA1i), EC 1.1.1.86
   (S)-2-Acetolactate + H+ + Nicotinamide adenine dinucleotide phosphate - reduced → (R)-2,3-Dihydroxy-3-methylbutanoate + Nicotinamide adenine dinucleotide phosphate  (cytosol)
   Genes: SEED_fig_6666666_289149_peg_1102

10. Phosphoglycerate kinase (PGK_1)
   3-Phospho-D-glyceroyl phosphate + ADP ⇌ 3-Phospho-D-glycerate + ATP  (cytosol)
   Genes: SEED_fig_6666666_289149_peg_934

11. Succinyldiaminopimelate transaminase (SDPTAi), EC 2.6.1.17
   L-Glutamate + N-Succinyl-2-L-amino-6-oxoheptanedioate → 2-Oxoglutarate + N-Succinyl-LL-2,6-diaminoheptanedioate  (cytosol)
   Genes: SEED_fig_6666666_289149_peg_1687

12. Xylose isomerase (XYLI2i), EC 5.3.1.5
   D-Fructose → D-Glucose  (cytosol)
   Genes: SEED_fig_6666666_289149_peg_2261